Pathway: Arginine biosynthesis - Thermofilum adornatum 1910b
KEGG pathway thb00220
Organism: Thermofilum adornatum 1910b (Prokaryotes > Archaea > Thermoproteota > Thermofilum)
The steps and any description are KEGG's general ones. This genome's genes are matched to them by orthology.
Class: Metabolism > Amino acid metabolism

Reactions:
- Ammonia => L-Glutamine. ATP + L-Glutamate + Ammonia <=> ADP + Orthophosphate + L-Glutamine (R00253, EC 6.3.1.2). Catalysed by glutamine synthetase: N186_06645.
- Carbamoyl phosphate => L-Citrulline. Carbamoyl phosphate + L-Ornithine <=> Orthophosphate + L-Citrulline (R01398, EC 2.1.3.3). Catalysed by ornithine carbamoyltransferase: N186_03065.
- L-Glutamate <=> Ammonia. L-Glutamate + NAD+ + H2O <=> 2-Oxoglutarate + Ammonia + NADH + H+ (R00243, EC 1.4.1.3). Catalysed by glutamate dehydrogenase (NAD(P)+): N186_06045.
- Ammonia <=> Carbamoyl phosphate. ATP + Ammonia + HCO3- <=> ADP + Carbamoyl phosphate + H2O (R00150, EC 2.7.2.2). Catalysed by carbamate kinase: N186_01790.
- L-Glutamate <=> Ammonia. L-Glutamate + NADP+ + H2O <=> 2-Oxoglutarate + Ammonia + NADPH + H+ (R00248, EC 1.4.1.3). Catalysed by glutamate dehydrogenase (NAD(P)+): N186_06045.
- 2-Oxoglutarate => L-Glutamate. L-Alanine + 2-Oxoglutarate <=> Pyruvate + L-Glutamate (R00258, EC 2.6.1.2). Catalysed by alanine-synthesizing transaminase: N186_00990.
- 2-Oxoglutarate => L-Glutamate. L-Aspartate + 2-Oxoglutarate <=> Oxaloacetate + L-Glutamate (R00355, EC 2.6.1.1). Catalysed by aspartate aminotransferase: N186_09070, N186_01320, N186_02185.
